Transport, solvent extrusion in an organism or community that the file does not name
Subsystem of GCF_001406695.1 (pascalaldo/bigg_models_data), a genome-scale metabolic model of an organism or community that the file does not name. It holds 3 reactions and 3 genes.
The model file names no subsystems; reactions are grouped by the subsystem or pathway that their identifiers have in BiGG, VMH, KEGG or MetaCyc, so a group may be only a fragment of its pathway.

1. Chloramphenicol extrusion via ABC system
   ATP [cytosol] + Chloramphenicol [cytosol] + H2O [cytosol] => ADP [cytosol] + Chloramphenicol [extracellular space] + H+ [cytosol] + Phosphate [cytosol]
   Genes: CLOINNGCF_001406695_15335 and CLOINNGCF_001406695_20110

2. Formaldehyde extrusion  pp
   Formaldehyde [cytosol] + H+ [periplasm] => Formaldehyde [periplasm] + H+ [cytosol]
   Genes: CLOINNGCF_001406695_12380

3. Phenylethanol extrusiont via ABC system
   ATP [cytosol] + H2O [cytosol] + Phenylethyl alcohol [cytosol] => ADP [cytosol] + H+ [cytosol] + Phenylethyl alcohol [extracellular space] + Phosphate [cytosol]
   Genes: CLOINNGCF_001406695_15335 and CLOINNGCF_001406695_20110

Genes: CLOINNGCF_001406695_15335, CLOINNGCF_001406695_20110, CLOINNGCF_001406695_12380